Reactions with no subsystem in an organism or community that the file does not name (part 2 of 4)
Subsystem of allOutput (diCenzo-GC/Rhizobium_review_article), a genome-scale metabolic model of an organism or community that the file does not name. It holds 245 reactions and 227 genes.

63. MMPE(C34:2) cyclopropanation (rxnMMPE3)
   S-Adenosyl-L-methionine + Monomethyl-phosphatidylethanolamine-1-cis-vaccenoyl-2-palmitoleoyl => S-Adenosyl-homocysteine + H+ + Monomethyl-phosphatidylethanolamine-1-cis-vaccenoyl-2-palmitoleoyl(cyclopropanated)  (cytosol)
   Genes: smc02654
   Note: PROTEIN_ASSOCIATION:Cfa2;KEGG_RID:R03411;PROTEIN_CLASS:2.1.1.79;SUPPORT_LEVEL:Experimental;REFERENCES:Basconcillo et al 2009a

64. MMPE(C34:2 2) cyclopropanation (rxnMMPE4)
   S-Adenosyl-L-methionine + Monomethyl-phosphatidylethanolamine-1-cis-vaccenoyl-2-palmitoleoyl => S-Adenosyl-homocysteine + H+ + Monomethyl-phosphatidylethanolamine-1-cis-vaccenoyl(cyclopropanated)-2-palmitoleoyl  (cytosol)
   Genes: smc02654
   Note: PROTEIN_ASSOCIATION:Cfa2;KEGG_RID:R03411;PROTEIN_CLASS:2.1.1.79;SUPPORT_LEVEL:Experimental;REFERENCES:Basconcillo et al 2009a

65. Overall OL reaction (rxnOL)
   5.3 Ornithine-1-cis-vaccenoyl-2-cis-vaccenoyl(cyclopropanated) + 49.8 Ornithine-1-steric-2-cis-vaccenoyl(cyclopropanated) + 0.6 Ornithine-1-cis-vaccenoyl(cyclopropanated)-2-cis-vaccenoyl(cyclopropanated) + 0.5 Ornithine-1-palmitic-2-cis-vaccenoyl + 0.7 Ornithine-1-steric-2-palmitoleoyl + Ornithine-1-palmitic-2-cis-vaccenoyl(cyclopropanated) + 2.1 Ornithine-1-steric-2-palmitoleoyl(cyclopropanated) + 3 Ornithine-1-cis-vaccenoyl-2-cis-vaccenoyl + 37.1 Ornithine-1-steric-2-cis-vaccenoyl => Total OL lipids  (cytosol)
   Note: PROTEIN_ASSOCIATION:;KEGG_RID:;PROTEIN_CLASS:;SUPPORT_LEVEL:Experimental;REFERENCES:;A reaction to combine the different OLs in the correct ratio (Basconcillo et al 2009b).

66. OL(C18:1/C18:1) cyclopropanation (rxnOL10)
   S-Adenosyl-L-methionine + Ornithine-1-cis-vaccenoyl-2-cis-vaccenoyl => S-Adenosyl-homocysteine + H+ + Ornithine-1-cis-vaccenoyl-2-cis-vaccenoyl(cyclopropanated)  (cytosol)
   Genes: smc02654
   Note: PROTEIN_ASSOCIATION:Cfa2;KEGG_RID:R03411;PROTEIN_CLASS:2.1.1.79;SUPPORT_LEVEL:Experimental;REFERENCES:Basconcillo et al 2009a

67. OL(C18:1/C19:1) cyclopropanation (rxnOL12)
   S-Adenosyl-L-methionine + Ornithine-1-cis-vaccenoyl-2-cis-vaccenoyl(cyclopropanated) => S-Adenosyl-homocysteine + H+ + Ornithine-1-cis-vaccenoyl(cyclopropanated)-2-cis-vaccenoyl(cyclopropanated)  (cytosol)
   Genes: smc02654
   Note: PROTEIN_ASSOCIATION:Cfa2;KEGG_RID:R03411;PROTEIN_CLASS:2.1.1.79;SUPPORT_LEVEL:Experimental;REFERENCES:Basconcillo et al 2009a

68. OL(C18:0/C16:1) cyclopropanation (rxnOL6)
   S-Adenosyl-L-methionine + Ornithine-1-steric-2-palmitoleoyl => S-Adenosyl-homocysteine + H+ + Ornithine-1-steric-2-palmitoleoyl(cyclopropanated)  (cytosol)
   Genes: smc02654
   Note: PROTEIN_ASSOCIATION:Cfa2;KEGG_RID:R03411;PROTEIN_CLASS:2.1.1.79;SUPPORT_LEVEL:Experimental;REFERENCES:Basconcillo et al 2009a

69. OL(C16:0/C18:1) cyclopropanation (rxnOL5)
   S-Adenosyl-L-methionine + Ornithine-1-palmitic-2-cis-vaccenoyl => S-Adenosyl-homocysteine + H+ + Ornithine-1-palmitic-2-cis-vaccenoyl(cyclopropanated)  (cytosol)
   Genes: smc02654
   Note: PROTEIN_ASSOCIATION:Cfa2;KEGG_RID:R03411;PROTEIN_CLASS:2.1.1.79;SUPPORT_LEVEL:Experimental;REFERENCES:Basconcillo et al 2009a

70. C18:1-SN-glycerol-3-phosphate acetyltransferase reaction 2 (rxnPG14)
   Glycerol-3-phosphate + cis-vaccenoyl-phosphate => Phosphate + 1-cis-vaccenoyl-sn-glycerol-3-phosphate  (cytosol)
   Genes: smc01362
   Note: PROTEIN_ASSOCIATION:PlsY;KEGG_RID:R00851;PROTEIN_CLASS:2.3.1.15;SUPPORT_LEVEL:Experimental;REFERENCES:This study;The smc01362 gene is annotated as encoding a hypothetical transmembrane protein.  However, its product shows similarity to PlsY proteins and it appeared essential in this TnSeq data.  Therefore, we have annotated this gene as plsY.

71. C16:1-SN-glycerol-3-phosphate acetyltransferase (C18:1) (rxnPG15)
   1-cis-vaccenoyl-sn-glycerol-3-phosphate + palmitoleoyl-ACP => ACP + 1-cis-vaccenoyl-2-palmitoleoyl-sn-glycerol-3-phosphate  (cytosol)
   Genes: smc02096
   Note: PROTEIN_ASSOCIATION:PlsC;KEGG_RID:R02241;PROTEIN_CLASS:2.3.1.51;SUPPORT_LEVEL:Experimental;REFERENCES:Basconcillo et al 2009b; This study;Mutations of plsC result in a slow growth phenotype with some cell lysis in liquid cultures (Basconcillo et al 2009).  However, in this TnSeq data, mutations of plsC appeared less severe in the strain lacking pSymA and pSymB, likely because these strains already show a slow growth phenotype.

72. Phosphatidate cytidylyltransferase (C34:2) (rxnPG16)
   CTP + 1-cis-vaccenoyl-2-palmitoleoyl-sn-glycerol-3-phosphate <=> PPi + CDP-1-cis-vaccenoyl-2-palmitoleoyl-sn-glycerol-3-phosphate  (cytosol)
   Genes: smc02096
   Note: PROTEIN_ASSOCIATION:CdsA;KEGG_RID:R01799;PROTEIN_CLASS:2.7.7.41;SUPPORT_LEVEL:Experimental;REFERENCES:This study

73. Phosphatidylglycerol synthase (C34:2) (rxnPG17)
   Glycerol-3-phosphate + CDP-1-cis-vaccenoyl-2-palmitoleoyl-sn-glycerol-3-phosphate <=> CMP + Phosphatidylglycerophosphate-1-cis-vaccenoyl-2-palmitoleoyl  (cytosol)
   Genes: smc00601
   Note: PROTEIN_ASSOCIATION:PgsA;KEGG_RID:R01801;PROTEIN_CLASS:2.7.8.5;SUPPORT_LEVEL:Experimental;REFERENCES:This study

74. Phosphatidylglycerol phosphatase (C34:2) (rxnPG18)
   H2O + Phosphatidylglycerophosphate-1-cis-vaccenoyl-2-palmitoleoyl => Phosphate + H+ + Phosphatidylglycerol-1-cis-vaccenoyl-2-palmitoleoyl  (cytosol)
   Genes: smc04406 or UnknownC
   Note: PROTEIN_ASSOCIATION:(Smc04406 or UnknownC);KEGG_RID:R02029;PROTEIN_CLASS:3.1.3.27;SUPPORT_LEVEL:Predicted;REFERENCES:;The enzyme catalyzing this reaction has not been identified in S. meliloti.  Smc04406 shows some similarity to these enzymes and is therefore a candidate, but this has not been tested.  Additionally, its deletion does not appear lethal (TnSeq), suggesting another enzyme has this activity as well (or in place of).

75. PG(C34:2) cyclopropanation (rxnPG27)
   S-Adenosyl-L-methionine + Phosphatidylglycerol-1-cis-vaccenoyl-2-palmitoleoyl => S-Adenosyl-homocysteine + H+ + Phosphatidylglycerol-1-cis-vaccenoyl-2-palmitoleoyl(cyclopropanated)  (cytosol)
   Genes: smc02654
   Note: PROTEIN_ASSOCIATION:Cfa2;KEGG_RID:R03411;PROTEIN_CLASS:2.1.1.79;SUPPORT_LEVEL:Experimental;REFERENCES:Basconcillo et al 2009a

76. Overall PG reaction (rxnPG)
   1.4 Phosphatidylglycerol-1 2-palmitic-2-palmitic + 1.8 Phosphatidylglycerol-1-cis-vaccenoyl-2-palmitoleoyl + 24.9 Phosphatidylglycerol-1-cis-vaccenoyl-2-palmitic + 1.7 Phosphatidylglycerol-1-palmitic-2-cis-vaccenoyl + 1.1 Phosphatidylglycerol-1-cis-vaccenoyl-2-palmitoleoyl(cyclopropanated) + 1.1 Phosphatidylglycerol-1-cis-vaccenoyl(cyclopropanated)-2-palmitoleoyl + 2.6 Phosphatidylglycerol-1-cis-vaccenoyl(cyclopropanated)-2-palmitic + 57.3 Phosphatidylglycerol-1-cis-vaccenoyl-2-cis-vaccenoyl + 7.3 Phosphatidylglycerol-1-cis-vaccenoyl(cyclopropanated)-2-cis-vaccenoyl + 0.3 Phosphatidylglycerol-1-cis-vaccenoyl(cyclopropanated)-2-cis-vaccenoyl(cyclopropanated) + 0.4 Phosphatidylglycerol-1-palmitoleoyl-2-palmitic => Total PG lipids  (cytosol)
   Note: PROTEIN_ASSOCIATION:;KEGG_RID:;PROTEIN_CLASS:;SUPPORT_LEVEL:Experimental;REFERENCES:;A reaction to combine the different PGs in the correct ratio (Basconcillo et al 2009b).

77. Cardiolipin synthase (C70:2) (rxnCL6)
   2 Phosphatidylglycerol-1-cis-vaccenoyl-2-palmitoleoyl(cyclopropanated) <=> Glycerol + Cardiolipin-1 2-(1-cis-vaccenoyl-2-palmitoleoyl(cyclopropanated))  (cytosol)
   Genes: smc02076 or NonEssential
   Note: PROTEIN_ASSOCIATION:(Cls or NonEssential);KEGG_RID:R02030;PROTEIN_CLASS:2.7.8.41;SUPPORT_LEVEL:Predicted;REFERENCES:;Cls appears to be the only cardiolipin synthase in the S. meliloti genome based on sequence similarity.  However, its activity in S. meliloti has not been confirmed, although the Cls in Rhizobium etli has been (Sandoval-Calderón et al 2009), and it has not been confirmed to be the only enzyme capable of performing this reaction (only Cls has this activity in R. etli).  smc02076 appeared non-essential based on this TnSeq data, but this is likely just becuase cardiolipin biosynthe

78. Cardiolipin synthase (C64:2) (rxnCL1)
   2 Phosphatidylglycerol-1-palmitoleoyl-2-palmitic <=> Glycerol + Cardiolipin-1 2-(1-palmitoleoyl-2-palmitic)  (cytosol)
   Genes: smc02076 or NonEssential
   Note: PROTEIN_ASSOCIATION:(Cls or NonEssential);KEGG_RID:R02030;PROTEIN_CLASS:2.7.8.41;SUPPORT_LEVEL:Predicted;REFERENCES:;Cls appears to be the only cardiolipin synthase in the S. meliloti genome based on sequence similarity.  However, its activity in S. meliloti has not been confirmed, although the Cls in Rhizobium etli has been (Sandoval-Calderón et al 2009), and it has not been confirmed to be the only enzyme capable of performing this reaction (only Cls has this activity in R. etli).  smc02076 appeared non-essential based on this TnSeq data, but this is likely just becuase cardiolipin biosynthe

79. Cardiolipin synthase (C64:0) (rxnCL2)
   2 Phosphatidylglycerol-1 2-palmitic-2-palmitic <=> Glycerol + Cardiolipin-1 2-(1 2-palmitic)  (cytosol)
   Genes: smc02076 or NonEssential
   Note: PROTEIN_ASSOCIATION:(Cls or NonEssential);KEGG_RID:R02030;PROTEIN_CLASS:2.7.8.41;SUPPORT_LEVEL:Predicted;REFERENCES:;Cls appears to be the only cardiolipin synthase in the S. meliloti genome based on sequence similarity.  However, its activity in S. meliloti has not been confirmed, although the Cls in Rhizobium etli has been (Sandoval-Calderón et al 2009), and it has not been confirmed to be the only enzyme capable of performing this reaction (only Cls has this activity in R. etli).  smc02076 appeared non-essential based on this TnSeq data, but this is likely just becuase cardiolipin biosynthe

80. Cardiolipin synthase (C68:4) (rxnCL3)
   2 Phosphatidylglycerol-1-cis-vaccenoyl-2-palmitoleoyl <=> Glycerol + Cardiolipin-1 2-(1-cis-vaccenoyl-2-palmitoleoyl)  (cytosol)
   Genes: smc02076 or NonEssential
   Note: PROTEIN_ASSOCIATION:(Cls or NonEssential);KEGG_RID:R02030;PROTEIN_CLASS:2.7.8.41;SUPPORT_LEVEL:Predicted;REFERENCES:;Cls appears to be the only cardiolipin synthase in the S. meliloti genome based on sequence similarity.  However, its activity in S. meliloti has not been confirmed, although the Cls in Rhizobium etli has been (Sandoval-Calderón et al 2009), and it has not been confirmed to be the only enzyme capable of performing this reaction (only Cls has this activity in R. etli).  smc02076 appeared non-essential based on this TnSeq data, but this is likely just becuase cardiolipin biosynthe

81. Cardiolipin synthase (C68:2) (rxnCL4)
   2 Phosphatidylglycerol-1-cis-vaccenoyl-2-palmitic <=> Glycerol + Cardiolipin-1 2-(1-cis-vaccenoyl-2-palmitic)  (cytosol)
   Genes: smc02076 or NonEssential
   Note: PROTEIN_ASSOCIATION:(Cls or NonEssential);KEGG_RID:R02030;PROTEIN_CLASS:2.7.8.41;SUPPORT_LEVEL:Predicted;REFERENCES:;Cls appears to be the only cardiolipin synthase in the S. meliloti genome based on sequence similarity.  However, its activity in S. meliloti has not been confirmed, although the Cls in Rhizobium etli has been (Sandoval-Calderón et al 2009), and it has not been confirmed to be the only enzyme capable of performing this reaction (only Cls has this activity in R. etli).  smc02076 appeared non-essential based on this TnSeq data, but this is likely just becuase cardiolipin biosynthe

82. Cardiolipin synthase (C68:2 2) (rxnCL5)
   2 Phosphatidylglycerol-1-palmitic-2-cis-vaccenoyl <=> Glycerol + Cardiolipin-1 2-(1-palmitoleoyl-2-palmitic)  (cytosol)
   Genes: smc02076 or NonEssential
   Note: PROTEIN_ASSOCIATION:(Cls or NonEssential);KEGG_RID:R02030;PROTEIN_CLASS:2.7.8.41;SUPPORT_LEVEL:Predicted;REFERENCES:;Cls appears to be the only cardiolipin synthase in the S. meliloti genome based on sequence similarity.  However, its activity in S. meliloti has not been confirmed, although the Cls in Rhizobium etli has been (Sandoval-Calderón et al 2009), and it has not been confirmed to be the only enzyme capable of performing this reaction (only Cls has this activity in R. etli).  smc02076 appeared non-essential based on this TnSeq data, but this is likely just becuase cardiolipin biosynthe

83. Cardiolipin synthase (C70:2 2) (rxnCL7)
   2 Phosphatidylglycerol-1-cis-vaccenoyl(cyclopropanated)-2-palmitoleoyl <=> Glycerol + Cardiolipin-1 2-(1-cis-vaccenoyl(cyclopropanated)-2-palmitoleoyl)  (cytosol)
   Genes: smc02076 or NonEssential
   Note: PROTEIN_ASSOCIATION:(Cls or NonEssential);KEGG_RID:R02030;PROTEIN_CLASS:2.7.8.41;SUPPORT_LEVEL:Predicted;REFERENCES:;Cls appears to be the only cardiolipin synthase in the S. meliloti genome based on sequence similarity.  However, its activity in S. meliloti has not been confirmed, although the Cls in Rhizobium etli has been (Sandoval-Calderón et al 2009), and it has not been confirmed to be the only enzyme capable of performing this reaction (only Cls has this activity in R. etli).  smc02076 appeared non-essential based on this TnSeq data, but this is likely just becuase cardiolipin biosynthe

84. Cardiolipin synthase (C70:2) (rxnCL8)
   2 Phosphatidylglycerol-1-cis-vaccenoyl(cyclopropanated)-2-palmitic <=> Glycerol + Cardiolipin-1 2-(1-cis-vaccenoyl(cyclopropanated)-2-palmitic)  (cytosol)
   Genes: smc02076 or NonEssential
   Note: PROTEIN_ASSOCIATION:(Cls or NonEssential);KEGG_RID:R02030;PROTEIN_CLASS:2.7.8.41;SUPPORT_LEVEL:Predicted;REFERENCES:;Cls appears to be the only cardiolipin synthase in the S. meliloti genome based on sequence similarity.  However, its activity in S. meliloti has not been confirmed, although the Cls in Rhizobium etli has been (Sandoval-Calderón et al 2009), and it has not been confirmed to be the only enzyme capable of performing this reaction (only Cls has this activity in R. etli).  smc02076 appeared non-essential based on this TnSeq data, but this is likely just becuase cardiolipin biosynthe

85. Cardiolipin synthase (C72:4) (rxnCL9)
   2 Phosphatidylglycerol-1-cis-vaccenoyl-2-cis-vaccenoyl <=> Glycerol + Cardiolipin-1 2-(1-cis-vaccenoyl-2-cis-vaccenoyl)  (cytosol)
   Genes: smc02076 or NonEssential
   Note: PROTEIN_ASSOCIATION:(Cls or NonEssential);KEGG_RID:R02030;PROTEIN_CLASS:2.7.8.41;SUPPORT_LEVEL:Predicted;REFERENCES:;Cls appears to be the only cardiolipin synthase in the S. meliloti genome based on sequence similarity.  However, its activity in S. meliloti has not been confirmed, although the Cls in Rhizobium etli has been (Sandoval-Calderón et al 2009), and it has not been confirmed to be the only enzyme capable of performing this reaction (only Cls has this activity in R. etli).  smc02076 appeared non-essential based on this TnSeq data, but this is likely just becuase cardiolipin biosynthe

86. Cardiolipin synthase (C74:4) (rxnCL10)
   2 Phosphatidylglycerol-1-cis-vaccenoyl(cyclopropanated)-2-cis-vaccenoyl <=> Glycerol + Cardiolipin-1 2-(1-cis-vaccenoyl(cyclopropanated)-2-cis-vaccenoyl)  (cytosol)
   Genes: smc02076 or NonEssential
   Note: PROTEIN_ASSOCIATION:(Cls or NonEssential);KEGG_RID:R02030;PROTEIN_CLASS:2.7.8.41;SUPPORT_LEVEL:Predicted;REFERENCES:;Cls appears to be the only cardiolipin synthase in the S. meliloti genome based on sequence similarity.  However, its activity in S. meliloti has not been confirmed, although the Cls in Rhizobium etli has been (Sandoval-Calderón et al 2009), and it has not been confirmed to be the only enzyme capable of performing this reaction (only Cls has this activity in R. etli).  smc02076 appeared non-essential based on this TnSeq data, but this is likely just becuase cardiolipin biosynthe

87. Cardiolipin synthase (C76:4) (rxnCL11)
   2 Phosphatidylglycerol-1-cis-vaccenoyl(cyclopropanated)-2-cis-vaccenoyl(cyclopropanated) <=> Glycerol + Cardiolipin-1 2-(1-cis-vaccenoyl(cyclopropanated)-2-cis-vaccenoyl(cyclopropanated))  (cytosol)
   Genes: smc02076 or NonEssential
   Note: PROTEIN_ASSOCIATION:(Cls or NonEssential);KEGG_RID:R02030;PROTEIN_CLASS:2.7.8.41;SUPPORT_LEVEL:Predicted;REFERENCES:;Cls appears to be the only cardiolipin synthase in the S. meliloti genome based on sequence similarity.  However, its activity in S. meliloti has not been confirmed, although the Cls in Rhizobium etli has been (Sandoval-Calderón et al 2009), and it has not been confirmed to be the only enzyme capable of performing this reaction (only Cls has this activity in R. etli).  smc02076 appeared non-essential based on this TnSeq data, but this is likely just becuase cardiolipin biosynthe

88. Overall CL reaction (rxnCL)
   0.4 Cardiolipin-1 2-(1-palmitoleoyl-2-palmitic) + 7.3 Cardiolipin-1 2-(1-cis-vaccenoyl(cyclopropanated)-2-cis-vaccenoyl) + 0.3 Cardiolipin-1 2-(1-cis-vaccenoyl(cyclopropanated)-2-cis-vaccenoyl(cyclopropanated)) + 1.4 Cardiolipin-1 2-(1 2-palmitic) + 1.8 Cardiolipin-1 2-(1-cis-vaccenoyl-2-palmitoleoyl) + 24.9 Cardiolipin-1 2-(1-cis-vaccenoyl-2-palmitic) + 1.7 Cardiolipin-1 2-(1-palmitoleoyl-2-palmitic) + 1.1 Cardiolipin-1 2-(1-cis-vaccenoyl-2-palmitoleoyl(cyclopropanated)) + 1.1 Cardiolipin-1 2-(1-cis-vaccenoyl(cyclopropanated)-2-palmitoleoyl) + 2.6 Cardiolipin-1 2-(1-cis-vaccenoyl(cyclopropanated)-2-palmitic) + 57.3 Cardiolipin-1 2-(1-cis-vaccenoyl-2-cis-vaccenoyl) => Total CL lipids  (cytosol)
   Note: PROTEIN_ASSOCIATION:;KEGG_RID:;PROTEIN_CLASS:;SUPPORT_LEVEL:Predicted;REFERENCES:;A reaction to combine the different CLs in the desired ratio.  The ratio of CLs in S. meliloti has not been reported.  But as CLs are formed by the condensation of two PG molecules, we used the same ratio as that reported for PGs as an approximation (Basconcillo et al 2009b).

89. PG(C34:2 2) cyclopropanation (rxnPG28)
   S-Adenosyl-L-methionine + Phosphatidylglycerol-1-cis-vaccenoyl-2-palmitoleoyl => S-Adenosyl-homocysteine + H+ + Phosphatidylglycerol-1-cis-vaccenoyl(cyclopropanated)-2-palmitoleoyl  (cytosol)
   Genes: smc02654
   Note: PROTEIN_ASSOCIATION:Cfa2;KEGG_RID:R03411;PROTEIN_CLASS:2.1.1.79;SUPPORT_LEVEL:Experimental;REFERENCES:Basconcillo et al 2009a

90. Phosphatidylserine syntase (34:2) (rxnPE1)
   L-Serine + CDP-1-cis-vaccenoyl-2-palmitoleoyl-sn-glycerol-3-phosphate => CMP + H+ + Phosphatidylserine-1-cis-vaccenoyl-2-palmitoleoyl  (cytosol)
   Genes: smc00552
   Note: PROTEIN_ASSOCIATION:PssA;KEGG_RID:R01800;PROTEIN_CLASS:2.7.8.8;SUPPORT_LEVEL:Experimental;REFERENCES:Sohlenkamp et al 2004; This study

91. Phosphatidylserine decarboxylase (34:2) (rxnPE2)
   2 H+ + Phosphatidylserine-1-cis-vaccenoyl-2-palmitoleoyl <=> CO2 + Phosphatidylethanolamine-1-cis-vaccenoyl-2-palmitoleoyl  (cytosol)
   Genes: smc00551
   Note: PROTEIN_ASSOCIATION:Psd;KEGG_RID:R02055;PROTEIN_CLASS:4.1.1.65;SUPPORT_LEVEL:Experimental;REFERENCES:Vences-Guzmán et al 2008; This study

92. PE(C35:2) cyclopropanation (rxnPE5)
   S-Adenosyl-L-methionine + Phosphatidylethanolamine-1-cis-vaccenoyl-2-palmitoleoyl => S-Adenosyl-homocysteine + H+ + Phosphatidylethanolamine-1-cis-vaccenoyl-2-palmitoloeyl(cyclopropanated)  (cytosol)
   Genes: smc02654
   Note: PROTEIN_ASSOCIATION:Cfa2;KEGG_RID:R03411;PROTEIN_CLASS:2.1.1.79;SUPPORT_LEVEL:Experimental;REFERENCES:Basconcillo et al 2009a

93. Overall PE reaction (rxnPE)
   35.5 Phosphatidylethanolamine-1-cis-vaccenoyl(cyclopropanated)-2-cis-vaccenoyl + 4.4 Phosphatidylethanolamine-1-cis-vaccenoyl(cyclopropanated)-2-cis-vaccenoyl(cyclopropanated) + 0.9 Phosphatidylethanolamine-1-cis-vaccenoyl-2-palmitoleoyl + 7 Phosphatidylethanolamine-1-cis-vaccenoyl-2-palmitic + 1.05 Phosphatidylethanolamine-1-cis-vaccenoyl-2-palmitoloeyl(cyclopropanated) + 1.05 Phosphatidylethanolamine-1-cis-vaccenoyl(cyclopropanated)-2-palmitoloeyl + 2.9 Phosphatidylethanolamine-1-cis-vaccenoyl(cyclopropanated)-2-palmitic + 47.2 Phosphatidylethanolamine-1 2-cis-vaccenoyl => Total PE lipids  (cytosol)
   Note: PROTEIN_ASSOCIATION:;KEGG_RID:;PROTEIN_CLASS:;SUPPORT_LEVEL:Predicted;REFERENCES:;A reaction to combine the different PEs in the desired ratio.  As the ratio of PEs in S. meliloti has not been studied, the ratio was approximated by using the same as the ratio of PCs as PEs are a substrate for the synthesis of PCs (Basconcillo et al 2009b).

94. PE(C35:2 2) cyclopropanation (rxnPE6)
   S-Adenosyl-L-methionine + Phosphatidylethanolamine-1-cis-vaccenoyl-2-palmitoleoyl => S-Adenosyl-homocysteine + H+ + Phosphatidylethanolamine-1-cis-vaccenoyl(cyclopropanated)-2-palmitoloeyl  (cytosol)
   Genes: smc02654
   Note: PROTEIN_ASSOCIATION:Cfa2;KEGG_RID:R03411;PROTEIN_CLASS:2.1.1.79;SUPPORT_LEVEL:Experimental;REFERENCES:Basconcillo et al 2009a

95. Diacylglycerol kinase (34:2) (rxnSL5)
   ATP + 1-cis-vaccenoyl-2-palmitoleoyl <=> ADP + 1-cis-vaccenoyl-2-palmitoleoyl-sn-glycerol-3-phosphate  (cytosol)
   Genes: smc04213
   Note: PROTEIN_ASSOCIATION:DgkA;KEGG_RID:R02240;PROTEIN_CLASS:2.7.1.107;SUPPORT_LEVEL:Experimental but incomplete;REFERENCES:Miller et al 1992;Experimental data is consistent with DgkA catalyzing the annotated function.  However, it is not know whether this is the only enzyme in the S. meliloti proteome capable of performing this reaction.

96. C16:0-SN-glycerol-3-phosphate acetyltransferase (C18:1) (rxnPG19)
   hexadecanoyl-acp + 1-cis-vaccenoyl-sn-glycerol-3-phosphate => ACP + 1-cis-vaccenoyl-2-palmitic-sn-glycerol-3-phosphate  (cytosol)
   Genes: smc02096
   Note: PROTEIN_ASSOCIATION:PlsC;KEGG_RID:R02241;PROTEIN_CLASS:2.3.1.51;SUPPORT_LEVEL:Experimental;REFERENCES:Basconcillo et al 2009b; This study;Mutations of plsC result in a slow growth phenotype with some cell lysis in liquid cultures (Basconcillo et al 2009).  However, in this TnSeq data, mutations of plsC appeared less severe in the strain lacking pSymA and pSymB, likely because these strains already show a slow growth phenotype.

97. Phosphatidate cytidylyltransferase (C34:1) (rxnPG20)
   CTP + 1-cis-vaccenoyl-2-palmitic-sn-glycerol-3-phosphate <=> PPi + CDP-1-cis-vaccenoyl-2-palmitic-sn-glycerol-3-phosphate  (cytosol)
   Genes: smc02096
   Note: PROTEIN_ASSOCIATION:CdsA;KEGG_RID:R01799;PROTEIN_CLASS:2.7.7.41;SUPPORT_LEVEL:Experimental;REFERENCES:This study

98. Phosphatidylglycerol synthase (C34:1) (rxnPG21)
   Glycerol-3-phosphate + CDP-1-cis-vaccenoyl-2-palmitic-sn-glycerol-3-phosphate <=> CMP + Phosphatidylglycerophosphate-1-cis-vaccenoyl-2-palmitic  (cytosol)
   Genes: smc00601
   Note: PROTEIN_ASSOCIATION:PgsA;KEGG_RID:R01801;PROTEIN_CLASS:2.7.8.5;SUPPORT_LEVEL:Experimental;REFERENCES:This study

99. Phosphatidylglycerol phosphatase (C34:1) (rxnPG22)
   H2O + Phosphatidylglycerophosphate-1-cis-vaccenoyl-2-palmitic => Phosphate + H+ + Phosphatidylglycerol-1-cis-vaccenoyl-2-palmitic  (cytosol)
   Genes: smc04406 or UnknownC
   Note: PROTEIN_ASSOCIATION:(Smc04406 or UnknownC);KEGG_RID:R02029;PROTEIN_CLASS:3.1.3.27;SUPPORT_LEVEL:Predicted;REFERENCES:;The enzyme catalyzing this reaction has not been identified in S. meliloti.  Smc04406 shows some similarity to these enzymes and is therefore a candidate, but this has not been tested.  Additionally, its deletion does not appear lethal (TnSeq), suggesting another enzyme has this activity as well (or in place of).

100. PG(C34:1) cyclopropanation (rxnPG34)
   S-Adenosyl-L-methionine + Phosphatidylglycerol-1-cis-vaccenoyl-2-palmitic => S-Adenosyl-homocysteine + H+ + Phosphatidylglycerol-1-cis-vaccenoyl(cyclopropanated)-2-palmitic  (cytosol)
   Genes: smc02654
   Note: PROTEIN_ASSOCIATION:Cfa2;KEGG_RID:R03411;PROTEIN_CLASS:2.1.1.79;SUPPORT_LEVEL:Experimental;REFERENCES:Basconcillo et al 2009a

101. Phosphatidylserine syntase (34:1) (rxnPE3)
   L-Serine + CDP-1-cis-vaccenoyl-2-palmitic-sn-glycerol-3-phosphate => CMP + H+ + Phosphatidylserine-1-cis-vaccenoyl-2-palmitic  (cytosol)
   Genes: smc00552
   Note: PROTEIN_ASSOCIATION:PssA;KEGG_RID:R01800;PROTEIN_CLASS:2.7.8.8;SUPPORT_LEVEL:Experimental;REFERENCES:Sohlenkamp et al 2004; This study

102. Phosphatidylserine decarboxylase (34:1) (rxnPE4)
   2 H+ + Phosphatidylserine-1-cis-vaccenoyl-2-palmitic <=> CO2 + Phosphatidylethanolamine-1-cis-vaccenoyl-2-palmitic  (cytosol)
   Genes: smc00551
   Note: PROTEIN_ASSOCIATION:Psd;KEGG_RID:R02055;PROTEIN_CLASS:4.1.1.65;SUPPORT_LEVEL:Experimental;REFERENCES:Vences-Guzmán et al 2008; This study

103. PE(C35:1) cyclopropanation (rxnPE7)
   S-Adenosyl-L-methionine + Phosphatidylethanolamine-1-cis-vaccenoyl-2-palmitic => S-Adenosyl-homocysteine + H+ + Phosphatidylethanolamine-1-cis-vaccenoyl(cyclopropanated)-2-palmitic  (cytosol)
   Genes: smc02654
   Note: PROTEIN_ASSOCIATION:Cfa2;KEGG_RID:R03411;PROTEIN_CLASS:2.1.1.79;SUPPORT_LEVEL:Experimental;REFERENCES:Basconcillo et al 2009a

104. Diacylglycerol kinase (34:1) (rxnSL7)
   ATP + 1-cis-vaccenoyl-2-palmitic <=> ADP + 1-cis-vaccenoyl-2-palmitic-sn-glycerol-3-phosphate  (cytosol)
   Genes: smc04213
   Note: PROTEIN_ASSOCIATION:DgkA;KEGG_RID:R02240;PROTEIN_CLASS:2.7.1.107;SUPPORT_LEVEL:Experimental but incomplete;REFERENCES:Miller et al 1992;Experimental data is consistent with DgkA catalyzing the annotated function.  However, it is not know whether this is the only enzyme in the S. meliloti proteome capable of performing this reaction.

105. C18:1-SN-glycerol-3-phosphate acetyltransferase (C18:1) (rxnPG35)
   1-cis-vaccenoyl-sn-glycerol-3-phosphate + cis-vaccenoyl-ACP => ACP + 1-cis-vaccenoyl-2-cis-vaccenoyl-sn-glycerol-3-phosphate  (cytosol)
   Genes: smc02490 or smc02158
   Note: PROTEIN_ASSOCIATION:(Smc02490 or Smc02158);KEGG_RID:R02241;PROTEIN_CLASS:2.3.1.51;SUPPORT_LEVEL:Predicted;REFERENCES:;Previous work (Basconcillo et al 2009) indicated that a plsC mutant did not impair the addition of C18 fatty acids, suggesting another enzyme(s) must fulfill this reaction.  The indicated enzymes are possible candidates, and PlsC could also potentially play a role as well.

106. Phosphatidate cytidylyltransferase (C36:2) (rxnPG36)
   CTP + 1-cis-vaccenoyl-2-cis-vaccenoyl-sn-glycerol-3-phosphate <=> PPi + CDP-1-cis-vaccenoyl-2-cis-vaccenoyl-sn-glycerol-3-phosphate  (cytosol)
   Genes: smc02096
   Note: PROTEIN_ASSOCIATION:CdsA;KEGG_RID:R01799;PROTEIN_CLASS:2.7.7.41;SUPPORT_LEVEL:Experimental;REFERENCES:This study

107. Phosphatidylglycerol synthase (C36:2) (rxnPG37)
   Glycerol-3-phosphate + CDP-1-cis-vaccenoyl-2-cis-vaccenoyl-sn-glycerol-3-phosphate <=> CMP + Phosphatidylglycerophosphate-1-cis-vaccenoyl-2-cis-vaccenoyl  (cytosol)
   Genes: smc00601
   Note: PROTEIN_ASSOCIATION:PgsA;KEGG_RID:R01801;PROTEIN_CLASS:2.7.8.5;SUPPORT_LEVEL:Experimental;REFERENCES:This study

108. Phosphatidylglycerol phosphatase (C36:2) (rxnPG38)
   H2O + Phosphatidylglycerophosphate-1-cis-vaccenoyl-2-cis-vaccenoyl => Phosphate + H+ + Phosphatidylglycerol-1-cis-vaccenoyl-2-cis-vaccenoyl  (cytosol)
   Genes: smc04406 or UnknownC
   Note: PROTEIN_ASSOCIATION:(Smc04406 or UnknownC);KEGG_RID:R02029;PROTEIN_CLASS:3.1.3.27;SUPPORT_LEVEL:Predicted;REFERENCES:;The enzyme catalyzing this reaction has not been identified in S. meliloti.  Smc04406 shows some similarity to these enzymes and is therefore a candidate, but this has not been tested.  Additionally, its deletion does not appear lethal (TnSeq), suggesting another enzyme has this activity as well (or in place of).

109. PG(C36:2) cyclopropanation (rxnPG39)
   S-Adenosyl-L-methionine + Phosphatidylglycerol-1-cis-vaccenoyl-2-cis-vaccenoyl => S-Adenosyl-homocysteine + H+ + Phosphatidylglycerol-1-cis-vaccenoyl(cyclopropanated)-2-cis-vaccenoyl  (cytosol)
   Genes: smc02654
   Note: PROTEIN_ASSOCIATION:Cfa2;KEGG_RID:R03411;PROTEIN_CLASS:2.1.1.79;SUPPORT_LEVEL:Experimental;REFERENCES:Basconcillo et al 2009a

110. PG(C37:2) cyclopropanation (rxnPG40)
   S-Adenosyl-L-methionine + Phosphatidylglycerol-1-cis-vaccenoyl(cyclopropanated)-2-cis-vaccenoyl => S-Adenosyl-homocysteine + H+ + Phosphatidylglycerol-1-cis-vaccenoyl(cyclopropanated)-2-cis-vaccenoyl(cyclopropanated)  (cytosol)
   Genes: smc02654
   Note: PROTEIN_ASSOCIATION:Cfa2;KEGG_RID:R03411;PROTEIN_CLASS:2.1.1.79;SUPPORT_LEVEL:Experimental;REFERENCES:Basconcillo et al 2009a

111. Phosphatidylserine syntase (36:2) (rxnPE8)
   L-Serine + CDP-1-cis-vaccenoyl-2-cis-vaccenoyl-sn-glycerol-3-phosphate => CMP + H+ + Phosphatidylserine-1 2-cis-vaccenoyl  (cytosol)
   Genes: smc00552
   Note: PROTEIN_ASSOCIATION:PssA;KEGG_RID:R01800;PROTEIN_CLASS:2.7.8.8;SUPPORT_LEVEL:Experimental;REFERENCES:Sohlenkamp et al 2004; This study

112. Phosphatidylserine decarboxylase (36:2) (rxnPE9)
   2 H+ + Phosphatidylserine-1 2-cis-vaccenoyl <=> CO2 + Phosphatidylethanolamine-1 2-cis-vaccenoyl  (cytosol)
   Genes: smc00551
   Note: PROTEIN_ASSOCIATION:Psd;KEGG_RID:R02055;PROTEIN_CLASS:4.1.1.65;SUPPORT_LEVEL:Experimental;REFERENCES:Vences-Guzmán et al 2008; This study

113. PE(C36:2) cyclopropanation (rxnPE10)
   S-Adenosyl-L-methionine + Phosphatidylethanolamine-1 2-cis-vaccenoyl => S-Adenosyl-homocysteine + H+ + Phosphatidylethanolamine-1-cis-vaccenoyl(cyclopropanated)-2-cis-vaccenoyl  (cytosol)
   Genes: smc02654
   Note: PROTEIN_ASSOCIATION:Cfa2;KEGG_RID:R03411;PROTEIN_CLASS:2.1.1.79;SUPPORT_LEVEL:Experimental;REFERENCES:Basconcillo et al 2009a

114. PE(C37:2) cyclopropanation (rxnPE11)
   S-Adenosyl-L-methionine + Phosphatidylethanolamine-1-cis-vaccenoyl(cyclopropanated)-2-cis-vaccenoyl => S-Adenosyl-homocysteine + H+ + Phosphatidylethanolamine-1-cis-vaccenoyl(cyclopropanated)-2-cis-vaccenoyl(cyclopropanated)  (cytosol)
   Genes: smc02654
   Note: PROTEIN_ASSOCIATION:Cfa2;KEGG_RID:R03411;PROTEIN_CLASS:2.1.1.79;SUPPORT_LEVEL:Experimental;REFERENCES:Basconcillo et al 2009a

115. Diacylglycerol kinase (36:2) (rxnSL18)
   ATP + 1-cis-vaccenoyl-2-cis-vaccenoyl-sn-glycerol <=> ADP + 1-cis-vaccenoyl-2-cis-vaccenoyl-sn-glycerol-3-phosphate  (cytosol)
   Genes: smc04213
   Note: PROTEIN_ASSOCIATION:DgkA;KEGG_RID:R02240;PROTEIN_CLASS:2.7.1.107;SUPPORT_LEVEL:Experimental but incomplete;REFERENCES:Miller et al 1992;Experimental data is consistent with DgkA catalyzing the annotated function.  However, it is not know whether this is the only enzyme in the S. meliloti proteome capable of performing this reaction.

116. C18:0-SN-glycerol-3-phosphate acetyltransferase (C18:1) (rxnSL22)
   Octadecanoyl-ACP + 1-cis-vaccenoyl-sn-glycerol-3-phosphate => ACP + 1-cis-vaccenoyl-2-steric-sn-glycerol-3-phosphate  (cytosol)
   Genes: smc00714
   Note: PROTEIN_ASSOCIATION:PlsC;KEGG_RID:R02241;PROTEIN_CLASS:2.3.1.51;SUPPORT_LEVEL:Experimental;REFERENCES:Basconcillo et al 2009b

117. Diacylglycerol kinase (36:1) (rxnSL23)
   ATP + 1-cis-vaccenoyl-2-steric-sn-glycerol <=> ADP + 1-cis-vaccenoyl-2-steric-sn-glycerol-3-phosphate  (cytosol)
   Genes: smc04213
   Note: PROTEIN_ASSOCIATION:DgkA;KEGG_RID:R02240;PROTEIN_CLASS:2.7.1.107;SUPPORT_LEVEL:Experimental but incomplete;REFERENCES:Miller et al 1992;Experimental data is consistent with DgkA catalyzing the annotated function.  However, it is not know whether this is the only enzyme in the S. meliloti proteome capable of performing this reaction.

118. C16:0-SN-glycerol-3-phosphate acetyltransferase reaction 2 (rxnPG8)
   Glycerol-3-phosphate + palmitic-phosphate => Phosphate + 1-palmitic-sn-glycerol-3-phosphate  (cytosol)
   Genes: smc01362
   Note: PROTEIN_ASSOCIATION:PlsY;KEGG_RID:R00851;PROTEIN_CLASS:2.3.1.15;SUPPORT_LEVEL:Experimental;REFERENCES:This study;The smc01362 gene is annotated as encoding a hypothetical transmembrane protein.  However, its product shows similarity to PlsY proteins and it appeared essential in this TnSeq data.  Therefore, we have annotated this gene as plsY.

119. C16:0-SN-glycerol-3-phosphate acetyltransferase (C16:0) (rxnPG9)
   hexadecanoyl-acp + 1-palmitic-sn-glycerol-3-phosphate => ACP + 1 2-palmitic-sn-glycerol-3-phosphate  (cytosol)
   Genes: smc00714
   Note: PROTEIN_ASSOCIATION:PlsC;KEGG_RID:R02241;PROTEIN_CLASS:2.3.1.51;SUPPORT_LEVEL:Experimental;REFERENCES:Basconcillo et al 2009b; This study;Mutations of plsC result in a slow growth phenotype with some cell lysis in liquid cultures (Basconcillo et al 2009).  However, in this TnSeq data, mutations of plsC appeared less severe in the strain lacking pSymA and pSymB, likely because these strains already show a slow growth phenotype.

120. Phosphatidate cytidylyltransferase (C32:0) (rxnPG10)
   CTP + 1 2-palmitic-sn-glycerol-3-phosphate <=> PPi + CDP-1 2-palmitic-sn-glycerol-3-phosphate  (cytosol)
   Genes: smc02096
   Note: PROTEIN_ASSOCIATION:CdsA;KEGG_RID:R01799;PROTEIN_CLASS:2.7.7.41;SUPPORT_LEVEL:Experimental;REFERENCES:This study